# One carbon pool by folate - Mycobacterium tuberculosis variant bovis BCG Mexico
KEGG pathway mbm00670
Organism: Mycobacterium tuberculosis variant bovis BCG Mexico (Prokaryotes > Bacteria > Actinomycetota > Mycobacterium)
Genes are placed on KEGG's reference pathway by orthology. The organism may not use every step.
Class: Metabolism > Metabolism of cofactors and vitamins

Methionine degradation (module M00035, partly present)
1) L-Methionine => S-Adenosyl-L-methionine. Orthophosphate + Diphosphate + S-Adenosyl-L-methionine <=> ATP + L-Methionine + H2O (R00177, EC 2.5.1.6). Catalysed by S-adenosylmethionine synthetase: metK (BCGMEX_1425).
2) S-Adenosyl-L-methionine => S-Adenosyl-L-homocysteine. Reaction R04858. No gene is listed for this step.
3) S-Adenosyl-L-homocysteine => L-Homocysteine. S-Adenosyl-L-homocysteine + H2O <=> Adenosine + L-Homocysteine (R00192, EC 3.13.2.1). Catalysed by adenosylhomocysteinase: sahH (BCGMEX_3275c).
4) L-Serine + L-Homocysteine => L-Cystathionine. L-Serine + L-Homocysteine <=> L-Cystathionine + H2O (R01290, EC 4.2.1.22). Catalysed by cystathionine beta-synthase: cbs (BCGMEX_1107).

C1-unit interconversion, prokaryotes (module M00140, partly present)
1) Tetrahydrofolate <=> 5,10-Methylenetetrahydrofolate. 5,10-Methylenetetrahydrofolate + Glycine + H2O <=> Tetrahydrofolate + L-Serine (R00945, EC 2.1.2.1). Catalysed by glycine hydroxymethyltransferase: glyA2 (BCGMEX_0072c), glyA (BCGMEX_1125).
2) 5,10-Methylenetetrahydrofolate <=> 5,10-Methenyltetrahydrofolate. 5,10-Methylenetetrahydrofolate + NADP+ <=> 5,10-Methenyltetrahydrofolate + NADPH (R01220, EC 1.5.1.5). Catalysed by methylenetetrahydrofolate dehydrogenase (NADP+) / methenyltetrahydrofolate cyclohydrolase: folD (BCGMEX_3426c).
3) 5,10-Methenyltetrahydrofolate <=> 10-Formyltetrahydrofolate. 5,10-Methenyltetrahydrofolate + H2O <=> 10-Formyltetrahydrofolate + H+ (R01655, EC 3.5.4.9). Catalysed by methylenetetrahydrofolate dehydrogenase (NADP+) / methenyltetrahydrofolate cyclohydrolase: folD.
4) 10-Formyltetrahydrofolate <=> Tetrahydrofolate. Reaction R00943. No gene is listed for this step.

Further reactions
5-Methyltetrahydrofolate <=> Tetrahydrofolate. 5-Methyltetrahydrofolate + L-Homocysteine <=> Tetrahydrofolate + L-Methionine (R00946, EC 2.1.1.13). Catalysed by 5-methyltetrahydrofolate--homocysteine methyltransferase: metH (BCGMEX_2126c).
Tetrahydrofolate <=> 5,10-Methylenetetrahydrofolate. [Protein]-S8-aminomethyldihydrolipoyllysine + Tetrahydrofolate <=> Dihydrolipoylprotein + 5,10-Methylenetetrahydrofolate + Ammonia (R04125, EC 2.1.2.10). Catalysed by glycine cleavage system T protein (aminomethyltransferase): gcvT (BCGMEX_2214c).
5,10-Methylenetetrahydrofolate <=> Dihydrofolate. dUMP + 5,10-Methylenetetrahydrofolate <=> Dihydrofolate + dTMP (R02101, EC 2.1.1.45). Catalysed by thymidylate synthase: thyA (BCGMEX_2774c).
Dihydrofolate <=> Tetrahydrofolate. Tetrahydrofolate + NAD+ <=> Dihydrofolate + NADH + H+ (R00936, EC 1.5.1.3). Catalysed by dihydrofolate reductase: dfrA (BCGMEX_2773c).
Dihydrofolate <=> Tetrahydrofolate. Tetrahydrofolate + NADP+ <=> Dihydrofolate + NADPH + H+ (R00939, EC 1.5.1.3). Catalysed by dihydrofolate reductase: dfrA.
5,10-Methylenetetrahydrofolate <=> Tetrahydrofolate. 5,10-Methylenetetrahydrofolate + dUMP + NADPH + H+ <=> Tetrahydrofolate + dTMP + NADP+ (R06613, EC 2.1.1.148). Catalysed by thymidylate synthase (FAD): thyX (BCGMEX_2763c).
5,10-Methenyltetrahydrofolate => Folinic acid. Folinic acid <=> 5,10-Methenyltetrahydrofolate + H2O (R02300, EC 2.1.2.10). Catalysed by glycine cleavage system T protein (aminomethyltransferase): gcvT.
Folinic acid => 5,10-Methenyltetrahydrofolate. ATP + Folinic acid + H+ <=> ADP + Orthophosphate + 5,10-Methenyltetrahydrofolate (R02301, EC 6.3.3.2). Catalysed by 5-formyltetrahydrofolate cyclo-ligase: BCGMEX_1019c.
5,10-Methenyltetrahydrofolate => Tetrahydrofolate. 5'-Phosphoribosylglycinamide + 5,10-Methenyltetrahydrofolate + H2O <=> 5'-Phosphoribosyl-N-formylglycinamide + Tetrahydrofolate (R04326, EC 2.1.2.2). Catalysed by phosphoribosylglycinamide formyltransferase 1: purN (BCGMEX_0981).
10-Formyltetrahydrofolate => Tetrahydrofolate. 10-Formyltetrahydrofolate + H2O <=> Formate + Tetrahydrofolate (R00944, EC 3.5.1.10). Catalysed by formyltetrahydrofolate deformylase: purU (BCGMEX_2980).
10-Formyltetrahydrofolate <=> Tetrahydrofolate. 10-Formyltetrahydrofolate + 5'-Phosphoribosylglycinamide <=> Tetrahydrofolate + 5'-Phosphoribosyl-N-formylglycinamide (R04325, EC 2.1.2.2). Catalysed by phosphoribosylglycinamide formyltransferase 1: purN.
10-Formyltetrahydrofolate <=> Tetrahydrofolate. 10-Formyltetrahydrofolate + 1-(5'-Phosphoribosyl)-5-amino-4-imidazolecarboxamide <=> Tetrahydrofolate + 1-(5'-Phosphoribosyl)-5-formamido-4-imidazolecarboxamide (R04560, EC 2.1.2.3). Catalysed by phosphoribosylaminoimidazolecarboxamide formyltransferase / IMP cyclohydrolase: purH (BCGMEX_0982).
L-Homocysteine => L-Methionine. S-Methyl-L-methionine + L-Homocysteine <=> 2 L-Methionine (R11063, EC 2.1.1.10). Catalysed by homocysteine S-methyltransferase: mmuM (BCGMEX_2468).
Folate => Tetrahydrofolate. Tetrahydrofolate + 2 NAD+ <=> Folate + 2 NADH + 2 H+ (R00937, EC 1.5.1.3). Catalysed by dihydrofolate reductase: dfrA.
Folate => Tetrahydrofolate. Tetrahydrofolate + 2 NADP+ <=> Folate + 2 NADPH + 2 H+ (R00940, EC 1.5.1.3). Catalysed by dihydrofolate reductase: dfrA.
Folate <=> Dihydrofolate. Dihydrofolate + NAD+ <=> Folate + NADH + H+ (R02235, EC 1.5.1.3). Catalysed by dihydrofolate reductase: dfrA.
Folate <=> Dihydrofolate. Dihydrofolate + NADP+ <=> Folate + NADPH + H+ (R02236, EC 1.5.1.3). Catalysed by dihydrofolate reductase: dfrA.

Other genes on the map
gcvB (BCGMEX_1848): Glycine dehydrogenase [K00281; EC 1.4.4.2]
lpd (BCGMEX_0473): Dihydrolipoamide dehydrogenase [K00382; EC 1.8.1.4]
gcvH (BCGMEX_1842): Glycine cleavage system H protein [K02437]

Modules complete in this genome
Glycine cleavage system (M00621)
